DV (univieCUBE/ScyNet): Reactions with no subsystem (part 1 of 2)
Organism: an organism or community that the file does not name
286 reactions.

- Ethanol <-> NADH + Acetaldehyde in the dv_Internal_Species. Adh::Eth, no gene assigned.
- Acetaldehyde -> Acetat + Ferredoxin_red in the dv_Internal_Species. Ac::Adh, no gene assigned.
- Acetyl-P <-> Adenosintriphosphate + Acetat in the dv_Internal_Species. AcP::Ac, no gene assigned.
- Acetyl_CoA + 4 Adenosintriphosphate + NADPH + Carbon_dioxide + Nitrogen(NH4) + Aspartate + 2 Glutamate -> alpha-Ketoglutarate(=Oxoglutarate) + Fumarate + Acetat + Arginin in the dv_Internal_Species. Arg_Synth, no gene assigned.
- 2 Adenosintriphosphate + Acetat -> Acetyl_CoA in the dv_Internal_Species. Ac::AcCoA, no gene assigned.
- Acetyl_CoA + Sulfur(SO4) + Serin -> Acetat + Cystein in the dv_Internal_Species. Cys_Synth, no gene assigned.
- Succinyl-Coenzym-A + Adenosintriphosphate + 2 NADPH + 5 10 Methylen-Tetrahydrofolat + Cystein + Aspartate -> Pyruvat + Succinate + Nitrogen(NH4) + Methionin in the dv_Internal_Species. Met_Synth, no gene assigned.
- 39.9455 Adenosintriphosphate + 0.88727 Alanin + 0.15818 Cystein + 0.41636 Aspartate + 0.45455 Glutamate + 0.32 Phenylalanin + 1.0582 Glycin + 0.16364 Histidin + 0.50182 Isoleucin + 0.59273 Lysin + 0.77818 Leucin + 0.26546 Methionin + 0.41636 Asparagin + 0.38182 Prolin + 0.45455 Glutamin + 0.51091 Arginin + 0.37273 Serin + 0.43818 Threonin + 0.73091 Valin + 0.09818 Tryptophan + 0.23818 Tyrosin -> Proteine in the dv_Internal_Species. Prot_Synth, no gene assigned.
- 0.64 Proteine + 0.185 RNA + 0.03 DNA + 0.1 Lipide + 0.015 Lipopolysaccharide + 0.015 Peptidoglykane + 0.015 Glycogen -> Biomass in the dv_Internal_Species. BM_Synth, no gene assigned.
- 2 Adenosintriphosphate + Nitrogen(NH4) + Aspartate -> Asparagin in the dv_Internal_Species. Asn_Synth, no gene assigned.
- Adenosintriphosphate + Nitrogen(NH4) + Glutamate -> Glutamin in the dv_Internal_Species. Gln_Synth, no gene assigned.
- Adenosintriphosphate + 5-Phosphoribosyl-1-Pyrophosphat + Glutamin -> alpha-Ketoglutarate(=Oxoglutarate) + 2 NADH + Histidin in the dv_Internal_Species. His_Synth, no gene assigned.
- alpha-Ketoglutarate(=Oxoglutarate) + NADPH + Nitrogen(NH4) -> Glutamate in the dv_Internal_Species. Glu_synth, no gene assigned.
- Pyruvat + Glutamate -> alpha-Ketoglutarate(=Oxoglutarate) + Alanin in the dv_Internal_Species. Ala_Synth, no gene assigned.
- 5.52 Adenosintriphosphate + 2.208 Alanin + 1.104 Glutamate + 1.104 UDP_acetylglucosamine + 1.104 UDP N acetylmuramic acid + 1.104 Diaminopimelate -> Peptidoglykane in the dv_Internal_Species. PepGly_Synth, no gene assigned.
- Iso-Citrate <-> alpha-Ketoglutarate(=Oxoglutarate) + NADPH + Carbon_dioxide in the dv_Internal_Species. ICit::alKG, no gene assigned.
- 5 Adenosintriphosphate + Carbon_dioxide + 5-Phosphoribosyl-1-Pyrophosphat + 2 5 10 Methylen-Tetrahydrofolat + 2 Aspartate + Glycin + 2 Glutamin -> 2 Fumarate + NADPH + 2 Glutamate + ATP for RNA Synth in the dv_Internal_Species. rATP_Synth, no gene assigned.
- Fumarate <-> Malate in the dv_Internal_Species. Fum::Mal, no gene assigned.
- Malate <-> Pyruvat + NADPH + Carbon_dioxide in the dv_Internal_Species. Mal::Pyr, no gene assigned.
- 6 Adenosintriphosphate + Carbon_dioxide + 5-Phosphoribosyl-1-Pyrophosphat + 2 5 10 Methylen-Tetrahydrofolat + Aspartate + Glycin + 3 Glutamin -> 2 Fumarate + NADH + NADPH + 3 Glutamate + GTP for RNA Synth in the dv_Internal_Species. rGTP_Synth, no gene assigned.
- Fumarate + Ubichinon_red -> Succinate in the dv_Internal_Species. Fum::Succ, no gene assigned.
- Succinate -> Fumarate + Ubichinon_red in the dv_Internal_Species. Succ::Fum, no gene assigned.
- Succinyl-Coenzym-A <-> Succinate + Adenosintriphosphate in the dv_Internal_Species. SuccCoA::Succ, no gene assigned.
- Adenosintriphosphate + 2 NADPH + Glutamate -> Prolin in the dv_Internal_Species. Pro_Synth, no gene assigned.
- 2 Adenosintriphosphate + 2 NADPH + Aspartate -> Threonin in the dv_Internal_Species. Thr_Synth, no gene assigned.
- Pyruvat + NADPH + Glutamate + Threonin -> alpha-Ketoglutarate(=Oxoglutarate) + Carbon_dioxide + Nitrogen(NH4) + Isoleucin in the dv_Internal_Species. Ile_Synth, no gene assigned.
- Pyruvat + Adenosintriphosphate + Carbon_dioxide -> Oxalacetate in the dv_Internal_Species. Pyr::OxA, no gene assigned.
- Oxalacetate + Glutamate -> alpha-Ketoglutarate(=Oxoglutarate) + Aspartate in the dv_Internal_Species. Asp_synth, no gene assigned.
- Pyruvat + Succinyl-Coenzym-A + Adenosintriphosphate + 2 NADPH + Aspartate + Glutamate -> alpha-Ketoglutarate(=Oxoglutarate) + Succinate + Diaminopimelate in the dv_Internal_Species. di am pim Synth, no gene assigned.
- Diaminopimelate -> Carbon_dioxide + Lysin in the dv_Internal_Species. Lys_Synth, no gene assigned.
- Pyruvat <-> Acetyl_CoA + Carbon_dioxide + Ferredoxin_red in the dv_Internal_Species. 0Pyr::AcCoA, no gene assigned.
- 2 Pyruvat + Acetyl_CoA + NADPH + Glutamate -> alpha-Ketoglutarate(=Oxoglutarate) + NADH + 2 Carbon_dioxide + Leucin in the dv_Internal_Species. Leu_Synth, no gene assigned.
- Carbon_dioxide + Ferredoxin_red -> extraplasmatic_protons + Formate in the dv_Internal_Species. Fdred::Form, no gene assigned.
- 3 extraplasmatic_protons <-> Adenosintriphosphate in the dv_Internal_Species. ATPSynth, no gene assigned.
- Glucose-6-Phosphate + Adenosintriphosphate -> Glycogen_Monomere in the dv_Internal_Species. ADPGlc_Synth, no gene assigned.
- 6.16 Glycogen_Monomere -> Glycogen in the dv_Internal_Species. Glyc_Synth, no gene assigned.
- 8.24 Acetyl_CoA + 7.24 Adenosintriphosphate + 13.91 NADPH -> av fatty acid in the dv_Internal_Species. avg FS Synth, no gene assigned.
- 1.4176 Glycerol 3 Phosphat + 2.8352 Adenosintriphosphate + 1.4176 Serin + 2.8352 av fatty acid <-> Lipide in the dv_Internal_Species. Lip_Synth, no gene assigned.
- 7 Acetyl_CoA + 6 Adenosintriphosphate + 12 NADPH -> C 14:0 Fatty acid in the dv_Internal_Species. C14 0 FS Synth, no gene assigned.
- 0.46176 UDP_glucose + 0.69118 CDP_ethanolamine + 0.69118 OH myristic Acid + 0.69118 C 14:0 Fatty acid + 0.69118 CMP_KDO + 0.69118 NDP_Heptose + 0.46176 TDP_glucosamine -> Lipopolysaccharide in the dv_Internal_Species. LPS_Synth, no gene assigned.
- 3-Phosphoglycerate + 3 Adenosintriphosphate + NADPH + Nitrogen(NH4) -> NADH + CDP_ethanolamine in the dv_Internal_Species. CDPEth_Synth, no gene assigned.
- 2 Phosphoenolpyruvate + Erythrose-4-Phosphate + Adenosintriphosphate + NADPH -> Chorismat in the dv_Internal_Species. Chor_Synth, no gene assigned.
- Chorismat + Glutamate -> alpha-Ketoglutarate(=Oxoglutarate) + Carbon_dioxide + Phenylalanin in the dv_Internal_Species. Phe_Synth, no gene assigned.
- Chorismat + 5-Phosphoribosyl-1-Pyrophosphat + Glutamin + Serin -> Glyceraldehyde-3-phosphate + Pyruvat + Carbon_dioxide + Glutamate + Tryptophan in the dv_Internal_Species. Trp_Synth, no gene assigned.
- Dihydroxyaceton-phosphate <-> Glyceraldehyde-3-phosphate in the dv_Internal_Species. DHAP::G3P, no gene assigned.
- Fructose-1,6-bisphosphat <-> Dihydroxyaceton-phosphate + Glyceraldehyde-3-phosphate in the dv_Internal_Species. F16P::T3P, no gene assigned.
- Dihydroxyaceton-phosphate + NADH <-> Glycerol 3 Phosphat in the dv_Internal_Species. DHAP::Glyc3P, no gene assigned.
- Glyceraldehyde-3-phosphate <-> Diphosphoglycerate + NADH in the dv_Internal_Species. G3P::DPG, no gene assigned.
- Diphosphoglycerate <-> 3-Phosphoglycerate + Adenosintriphosphate in the dv_Internal_Species. DPG::3PG, no gene assigned.
- Phosphoenolpyruvate + Ribose-5-Phosphate + 2 Adenosintriphosphate -> CMP_KDO in the dv_Internal_Species. CMP KDO Synth, no gene assigned.
- Fructose-6-Phosphate + Adenosintriphosphate -> Fructose-1,6-bisphosphat in the dv_Internal_Species. F6P::F16P, no gene assigned.
- Fructose-1,6-bisphosphat -> Fructose-6-Phosphate in the dv_Internal_Species. F16P::F6P, no gene assigned.
- Glucose-6-Phosphate <-> Fructose-6-Phosphate in the dv_Internal_Species. G6P::F6P, no gene assigned.
- Fructose-6-Phosphate + 2 Adenosintriphosphate + Nitrogen(NH4) -> TDP_glucosamine in the dv_Internal_Species. TDPGlcs_Synth, no gene assigned.
- Glyceraldehyde-3-phosphate + Seduheptulose-7-Phosphate <-> Fructose-6-Phosphate + Erythrose-4-Phosphate in the dv_Internal_Species. Transaldo, no gene assigned.
- Erythrose-4-Phosphate + Xylolose-5-Phosphate <-> Fructose-6-Phosphate + Glyceraldehyde-3-phosphate in the dv_Internal_Species. Transket2, no gene assigned.
- Fructose-6-Phosphate + Acetyl_CoA + Adenosintriphosphate + Glutamin -> Glutamate + UDP_acetylglucosamine in the dv_Internal_Species. UDP NAG Synth, no gene assigned.
- 3-Phosphoglycerate + Glutamate -> alpha-Ketoglutarate(=Oxoglutarate) + NADH + Serin in the dv_Internal_Species. Ser_Synth, no gene assigned.
- Serin -> 5 10 Methylen-Tetrahydrofolat + Glycin in the dv_Internal_Species. Gly_Synth, no gene assigned.
- 2 NADPH + 5 10 Methylen-Tetrahydrofolat + UTP for RNA Synth -> TTP for DNA Synth in the dv_Internal_Species. dTTP_Synth, no gene assigned.
- 4.4129 Adenosintriphosphate + 0.7968 ATP for DNA Synth + 0.8194 GTP for DNA Synth + 0.8194 CTP for DNA Synth + 0.7968 TTP for DNA Synth -> DNA in the dv_Internal_Species. DNA_Synth, no gene assigned.
- Adenosintriphosphate + NADPH <-> 5 10 Methylen-Tetrahydrofolat in the dv_Internal_Species. MTHF_Synth, no gene assigned.
- Chorismat + Glutamate -> alpha-Ketoglutarate(=Oxoglutarate) + NADH + Carbon_dioxide + Tyrosin in the dv_Internal_Species. Tyr_Synth, no gene assigned.
- 2 Pyruvat + NADPH + Glutamate -> alpha-Ketoglutarate(=Oxoglutarate) + Carbon_dioxide + Valin in the dv_Internal_Species. Val_Synth, no gene assigned.
- Phosphoenolpyruvate + NADPH + UDP_acetylglucosamine -> UDP N acetylmuramic acid in the dv_Internal_Species. UDP NAM Synth, no gene assigned.
- 2-Keto-3-desoxy-6-phosphogluconate <-> Glyceraldehyde-3-phosphate + Pyruvat in the dv_Internal_Species. KetoPGluc::G3P_Pyr, no gene assigned.
- Ribose-5-Phosphate + Xylolose-5-Phosphate <-> Glyceraldehyde-3-phosphate + Seduheptulose-7-Phosphate in the dv_Internal_Species. Transket1, no gene assigned.
- Pyruvat + 2 Adenosintriphosphate -> Phosphoenolpyruvate in the dv_Internal_Species. Pyr::PEP, no gene assigned.
- 2-Phosphoglycerate <-> Phosphoenolpyruvate in the dv_Internal_Species. 2PG::PEP, no gene assigned.
- Phosphoenolpyruvate -> Pyruvat + Adenosintriphosphate in the dv_Internal_Species. PEP::PYR, no gene assigned.
- Adenosintriphosphate + Glycerol -> Glycerol 3 Phosphat in the dv_Internal_Species. Glyc::Glyc3P, no gene assigned.
- 1.5 Glucose-6-Phosphate + Adenosintriphosphate -> 4 NADPH + NDP_Heptose in the dv_Internal_Species. NDPHep_Synth, no gene assigned.
- 7 Acetyl_CoA + 6 Adenosintriphosphate + 11 NADPH -> OH myristic Acid in the dv_Internal_Species. OH myr ac Synth, no gene assigned.
- Ribose-5-Phosphate + 2 Adenosintriphosphate -> 5-Phosphoribosyl-1-Pyrophosphat in the dv_Internal_Species. PRPP_Synth, no gene assigned.
- 4 Adenosintriphosphate + Nitrogen(NH4) + 5-Phosphoribosyl-1-Pyrophosphat + Aspartate -> NADH + UTP for RNA Synth in the dv_Internal_Species. rUTP_Synth, no gene assigned.
- Adenosintriphosphate + Glutamin + UTP for RNA Synth -> Glutamate + CTP for RNA Synth in the dv_Internal_Species. rCTP_Synth, no gene assigned.
- NADPH + CTP for RNA Synth -> CTP for DNA Synth in the dv_Internal_Species. dCTP_Synth, no gene assigned.
- 1.2488 Adenosintriphosphate + 0.80488 ATP for RNA Synth + 0.99024 GTP for RNA Synth + 0.61436 CTP for RNA Synth + 0.66341 UTP for RNA Synth -> RNA in the dv_Internal_Species. RNA_Synth, no gene assigned.
- Glucose-6-Phosphate + Adenosintriphosphate -> UDP_glucose in the dv_Internal_Species. UDPGlc_Synth, no gene assigned.
- 4 Adenosintriphosphate + 4 NADPH -> Sulfur(SO4) in the dv_Internal_Species. S_up, no gene assigned.
- 2 Adenosintriphosphate + Sulfate + 4 Hydrogen -> 9 extraplasmatic_protons + Hydrogen_sulfide in the dv_Internal_Species. Sulfatreduktion, no gene assigned.
- NADH + extraplasmatic_protons -> NADPH in the dv_Internal_Species. TransHydro, no gene assigned.
- 2 extraplasmatic_protons + Thiol-Disulfide-Elektronendor <-> Hydrogen in the dv_Internal_Species. RSH2::H2, no gene assigned.
- Ferredoxin_red <-> extraplasmatic_protons + Hydrogen in the dv_Internal_Species. Fdred::H2, no gene assigned.
- 12.66 Adenosintriphosphate -> Polyphosphat in the dv_Internal_Species. PolyPhos_Synth, no gene assigned.
- Pyruvat -> Acetyl_CoA + Formate in the dv_Internal_Species. Pyr::AcCoA, no gene assigned.
- Acetyl_CoA <-> Acetyl-P in the dv_Internal_Species. AcCoA::AcP, no gene assigned.
- Acetyl_CoA + Oxalacetate <-> Citrate in the dv_Internal_Species. AcCoA::Cit, no gene assigned.
- Citrate <-> Iso-Citrate in the dv_Internal_Species. Cit::ICit, no gene assigned.
- Acetyl_CoA + Ferredoxin_red -> Acetaldehyde in the dv_Internal_Species. AcCoA::Adh, no gene assigned.
- 3-Phosphoglycerate <-> 2-Phosphoglycerate in the dv_Internal_Species. 3PG::2PG, no gene assigned.
- NADH <-> 0.5 Ferredoxin_red + 0.5 Thiol-Disulfide-Elektronendor in the dv_Internal_Species. NADH::Fd_red, no gene assigned.
- NADPH + ATP for RNA Synth -> ATP for DNA Synth in the dv_Internal_Species. dATP_Synth, no gene assigned.
- NADPH + GTP for RNA Synth -> GTP for DNA Synth in the dv_Internal_Species. dGTP_Synth, no gene assigned.
- 6-Phospho-Gluconate -> Ribulose-5-Phosphate + NADPH + Carbon_dioxide in the dv_Internal_Species. PGluc::Rl5P, no gene assigned.
- Ribulose-5-Phosphate <-> Ribose-5-Phosphate in the dv_Internal_Species. Rl5P::R5P, no gene assigned.
- Ribulose-5-Phosphate <-> Xylolose-5-Phosphate in the dv_Internal_Species. Rl5P::X5P, no gene assigned.
- Lactate -> Pyruvat + Thiol-Disulfide-Elektronendor in the dv_Internal_Species. Lac::Pyr2, no gene assigned.
- NADPH + ATP for RNA Synth -> ATP for DNA Synth in the mb_Internal_Species. dATP_Synth, no gene assigned.
- NADPH + GTP for RNA Synth -> GTP for DNA Synth in the mb_Internal_Species. dGTP_Synth, no gene assigned.
- 3 extraplasmatic_protons <-> Adenosintriphosphate in the mb_Internal_Species. ATPSynth, no gene assigned.
- Acetyl_CoA + 4 Adenosintriphosphate + NADPH + Carbon_dioxide + Nitrogen(NH4) + Aspartate + 2 Glutamate -> Acetat + Arginin + alpha-Ketoglutarate(=Oxoglutarate) in the mb_Internal_Species. Arg_Synth, no gene assigned.
- Adenosintriphosphate + Acetat <-> Acetyl-P in the mb_Internal_Species. Ac::Ac_P, no gene assigned.
- Acetyl-P <-> Acetyl_CoA in the mb_Internal_Species. Ac_P::AcCoA, no gene assigned.
- Sulfur(SO4) + Serin + Acetyl_CoA -> Cystein + Acetat in the mb_Internal_Species. Cys_Synth, no gene assigned.
- Adenosintriphosphate + 2 NADPH + 5 10 Methylen-Tetrahydrofolat + Cystein + Aspartate -> Methionin + Pyruvat + Nitrogen(NH4) in the mb_Internal_Species. Met_Synth, no gene assigned.
- 39.9455 Adenosintriphosphate + 0.88727 Alanin + 0.15818 Cystein + 0.41636 Aspartate + 0.45455 Glutamate + 0.32 Phenylalanin + 1.0582 Glycin + 0.16364 Histidin + 0.50182 Isoleucin + 0.59273 Lysin + 0.77818 Leucin + 0.26546 Methionin + 0.41636 Asparagin + 0.38182 Prolin + 0.45455 Glutamin + 0.51091 Arginin + 0.37273 Serin + 0.43818 Threonin + 0.73091 Valin + 0.09818 Tryptophan + 0.23818 Tyrosin -> Protein in the mb_Internal_Species. Prot_Synth, no gene assigned.
- 0.1 Lipide + 0.015 Lipopolysacharide + 0.015 Peptidoglukan + 0.64 Protein + 0.185 RNA + 0.03 DNA + 0.015 Glycogen -> Biomass in the mb_Internal_Species. BM_Synth, no gene assigned.
- 2 Adenosintriphosphate + Nitrogen(NH4) + Aspartate -> Asparagin in the mb_Internal_Species. Asn_Synth, no gene assigned.
- Adenosintriphosphate + Nitrogen(NH4) + Glutamate -> Glutamin in the mb_Internal_Species. Gln_Synth, no gene assigned.
- 5-Phosphoribosyl-1-Pyrophosphat + Adenosintriphosphate + Glutamin -> 2 NADH + Histidin + alpha-Ketoglutarate(=Oxoglutarate) in the mb_Internal_Species. His_Synth, no gene assigned.
- alpha-Ketoglutarate(=Oxoglutarate) + NADPH + Nitrogen(NH4) -> Glutamate in the mb_Internal_Species. Glu_synth, no gene assigned.
- Pyruvat + Glutamate -> alpha-Ketoglutarate(=Oxoglutarate) + Alanin in the mb_Internal_Species. Ala_Synth, no gene assigned.
- 1.104 UDP_acetylglucosamine + 1.104 UDP N acetylmuramic acid + 5.52 Adenosintriphosphate + 2.208 Alanin + 1.104 Glutamate + 1.104 Diaminopimelate -> Peptidoglukan in the mb_Internal_Species. PepGly_Synth, no gene assigned.
- Iso-Citrate <-> alpha-Ketoglutarate(=Oxoglutarate) + NADPH + Carbon_dioxide in the mb_Internal_Species. ICit::alKG, no gene assigned.
- 5 Adenosintriphosphate + Carbon_dioxide + 5-Phosphoribosyl-1-Pyrophosphat + 2 5 10 Methylen-Tetrahydrofolat + 2 Aspartate + Glycin + 2 Glutamin -> ATP for RNA Synth + NADPH + 2 Glutamate in the mb_Internal_Species. rATP_Synth, no gene assigned.
- Oxalacetate + Glutamate -> alpha-Ketoglutarate(=Oxoglutarate) + Aspartate in the mb_Internal_Species. Asp_synth, no gene assigned.
- 2 Adenosintriphosphate + 2 NADPH + Aspartate -> Threonin in the mb_Internal_Species. Thr_Synth, no gene assigned.
- Threonin + Pyruvat + NADPH + Glutamate -> Isoleucin + alpha-Ketoglutarate(=Oxoglutarate) + Carbon_dioxide + Nitrogen(NH4) in the mb_Internal_Species. Ile_Synth, no gene assigned.
- 6 Adenosintriphosphate + Carbon_dioxide + 5-Phosphoribosyl-1-Pyrophosphat + 2 5 10 Methylen-Tetrahydrofolat + Aspartate + Glycin + 3 Glutamin -> GTP for RNA Synth + NADH + NADPH + 3 Glutamate in the mb_Internal_Species. rGTP_Synth, no gene assigned.
- 2 Pyruvat + Acetyl_CoA + NADPH + Glutamate -> Leucin + alpha-Ketoglutarate(=Oxoglutarate) + NADH + 2 Carbon_dioxide in the mb_Internal_Species. Leu_Synth, no gene assigned.
- 2 Wasserstoff + Acetyl_CoA + Carbon_dioxide -> Pyruvat + NADH in the mb_Internal_Species. AcCoA::Pyr, no gene assigned.
- 2 Pyruvat + NADPH + Glutamate -> Valin + alpha-Ketoglutarate(=Oxoglutarate) + Carbon_dioxide in the mb_Internal_Species. Val_Synth, no gene assigned.
- Adenosintriphosphate + 2 NADPH + 2 Carbon_dioxide + 4 Wasserstoff -> Acetyl_CoA + 2 NADH in the mb_Internal_Species. CO2::AcCoA, no gene assigned.
- Acetyl_CoA <-> Kohlenstoff + a[methyl-Co(III)corrinoidFe-Sprotein] in the mb_Internal_Species. AcCoA::aCH3-Co(III)Fe-S, no gene assigned.
- Kohlenstoff <-> Carbon_dioxide + Protonen_au�n + Wasserstoff in the mb_Internal_Species. CO::CO2, no gene assigned.
- Carbon_dioxide + 2 Protonen_au�n + Wasserstoff <-> Formylmethanofuran in the mb_Internal_Species. CO2::CHOMFR, no gene assigned.
- Formylmethanofuran <-> 5-Formyl-tetrahydrosarcinapterin in the mb_Internal_Species. CHOMFR::5CHOMPT, no gene assigned.
- 5-Formyl-tetrahydrosarcinapterin <-> 5,10methenyltetrahydrosarcinapterin in the mb_Internal_Species. 5CHOMPT::CHH4MPT, no gene assigned.
- 5,10methenyltetrahydrosarcinapterin + Wasserstoff <-> 5,10methylenetetrahydrosarcinapterin in the mb_Internal_Species. CHH4MPT::CH2H4MPT, no gene assigned.
- 5,10methylenetetrahydrosarcinapterin + Wasserstoff <-> 5-methyl-tetrahydrosarcinapterin in the mb_Internal_Species. CH2H4MPT::CH3H4MPT, no gene assigned.
- 5-methyl-tetrahydrosarcinapterin <-> Methyl-CoM + 2 Natrium_outside in the mb_Internal_Species. CH3-H4-MPT::MeCoM, no gene assigned.
- Methyl-CoM + Wasserstoff <-> Methan + 4 Protonen_au�n in the mb_Internal_Species. MeCoM::Meth, no gene assigned.
- 4 Protonen_au�n -> Adenosintriphosphate in the mb_Internal_Species. ATPSynth_M, no gene assigned.
- Adenosintriphosphate + 2 NADPH + Glutamate -> Prolin in the mb_Internal_Species. Pro_Synth, no gene assigned.
- UTP for RNA Synth + Adenosintriphosphate + Glutamin -> CTP for RNA Synth + Glutamate in the mb_Internal_Species. rCTP_Synth, no gene assigned.
- Chorismat + Glutamate -> Phenylalanin + alpha-Ketoglutarate(=Oxoglutarate) + Carbon_dioxide in the mb_Internal_Species. Phe_Synth, no gene assigned.
- Phosphoenolpyruvate + Carbon_dioxide -> Oxalacetate in the mb_Internal_Species. PEP::OxA, no gene assigned.
- Acetyl_CoA + Oxalacetate -> Citrate in the mb_Internal_Species. AcCoA::Cit, no gene assigned.
- Citrate <-> Iso-Citrate in the mb_Internal_Species. Cit::ICit, no gene assigned.
- 3-Phosphoglycerate + Glutamate -> alpha-Ketoglutarate(=Oxoglutarate) + NADH + Serin in the mb_Internal_Species. Ser_Synth, no gene assigned.
- Serin -> 5 10 Methylen-Tetrahydrofolat + Glycin in the mb_Internal_Species. Gly_Synth, no gene assigned.